L-valine degradation I in an organism or community that the file does not name
Subsystem of bin_015 (David-Lee86/min-com-choc), a genome-scale metabolic model of an organism or community that the file does not name. It holds 8 reactions and 9 genes.

reaction | equation | compartment | EC | gene rule | PMID
L-Valine:2-oxoglutarate aminotransferase | L-valine + 2-oxoglutarate <=> L-glutamate + 3-methyl-2-oxobutanoate | cytosol | - | (bin_015_contig11_60201_60638_+) or (bin_015_contig19_60349_60597_-) or (bin_015_contig19_60074_60256_-) or (bin_015_contig11_60680_61006_+) or (bin_015_contig19_60534_61055_-) | -
3-Methyl-2-oxobutanoate:NAD+ oxidoreductase | 3-methyl-2-oxobutanoate + CoA + NAD+ => isobutanoyl-CoA + CO2 + NADH | cytosol | - | - | -
isobutyryl-CoA dehydrogenase | isobutanoyl-CoA + an oxidized electron-transfer flavoprotein + H+ => methylacrylyl-CoA + a reduced electron-transfer flavoprotein | cytosol | - | - | -
methylacrylyl-CoA hydratase | methylacrylyl-CoA + H2O => (S)-3-hydroxy-isobutanoyl-CoA | cytosol | - | - | -
3-hydroxy-2-methylpropanoyl-CoA hydrolase | (S)-3-hydroxy-isobutanoyl-CoA + H2O => (S)-3-hydroxy-isobutanoate + H+ + CoA | cytosol | - | - | -
3-HYDROXYISOBUTYRATE-DEHYDROGENASE-RXN | (S)-3-hydroxy-isobutanoate + NAD+ => H+ + NADH + (S)-methylmalonate-semialdehyde | cytosol | - | bin_015_contig1_101891_102823_- | -
RXN-11213 | (S)-methylmalonate-semialdehyde + CoA + NAD+ + H2O => propanoyl-CoA + hydrogencarbonate + NADH + H+ | cytosol | - | - | -
L-3-Amino-isobutanoate:2-oxoglutarate aminotransferase | 2-oxoglutarate + (S)-3-amino-2-methylpropanoate <=> L-glutamate + (S)-methylmalonate-semialdehyde | cytosol | - | (bin_015_contig22_6402_6668_-) or (bin_015_contig22_5457_5732_-) or (bin_015_contig22_5729_6274_-) | -